Reactions with no subsystem in an organism or community that the file does not name (part 75 of 119)
Subsystem of pcSecKmarx_NG (edkerk/pcSecYeastSpecies), a genome-scale metabolic model of an organism or community that the file does not name. It holds 17609 reactions and 738 genes.

14658. r_KLMA_60425_subunit_degradation
   466 ATP + 466 H2O + KLMA 60425 subunit → 466 H+ + 466 ADP + 466 phosphate + 23 L-glycine + 25 L-serine + 24 L-glutamate + 10 L-glutamine + 20 L-aspartate + 26 L-alanine + 20 L-asparagine + 10 L-arginine + 28 L-threonine + L-cysteine + 3 L-tryptophan + 3 L-methionine + 30 L-leucine + 24 L-valine + 17 L-isoleucine + 31 L-lysine + 19 L-proline + 11 L-histidine + 22 L-phenylalanine + 13 L-tyrosine  (cytoplasm)

14659. KLMA_60426 signal peptide recognition (KLMA_60426_co_translation_TC_sec_SRPC_complex)
   KLMA 60426 peptide → KLMA 60426 translocate 1  (cytoplasm)

14660. KLMA_60426 signal peptide recognition (KLMA_60426_co_translation_TC_sec_SRC_complex)
   KLMA 60426 translocate 1 → KLMA 60426 translocate 2  (cytoplasm)

14661. Biding of KLMA_60426-SRPC-SRC to the translocator SEC61C SRCPC and SRC dissociation (KLMA_60426_co_translation_TC_sec_SEC61C_complex)
   2 H2O + 2 GTP + KLMA 60426 translocate 2 → H+ + 2 phosphate + 2 GDP + KLMA 60426 translocate 3  (cytoplasm)

14662. Biding of KLMA_60426-SRPC-SRC to the translocator SEC61C alternative SRCPC and SRC dissociation (KLMA_60426_co_translation_TC_sec_SSH1C_complex)
   2 H2O + 2 GTP + KLMA 60426 translocate 2 → H+ + 2 phosphate + 2 GDP + KLMA 60426 translocate 3  (cytoplasm)

14663. KLMA_60427 folding into c (KLMA_60427_folding_c)
   KLMA 60427 peptide → KLMA 60427 folding  (cytoplasm)

14664. KLMA_60427 Misfolding (KLMA_60427_misfold_c)
   KLMA 60427 folding → KLMA 60427 misfolding  (cytoplasm)

14665. KLMA_60427 Misfolding (KLMA_60427_degradation_misfolding_c)
   KLMA 60427 misfolding → KLMA 60427 subunit  (cytoplasm)

14666. r_KLMA_60427_subunit_degradation
   518 ATP + 518 H2O + KLMA 60427 subunit → 518 H+ + 518 ADP + 518 phosphate + 32 L-glycine + 32 L-serine + 26 L-glutamate + 17 L-glutamine + 21 L-aspartate + 40 L-alanine + 17 L-asparagine + 10 L-arginine + 17 L-threonine + 5 L-cysteine + 2 L-tryptophan + 5 L-methionine + 33 L-leucine + 28 L-valine + 26 L-isoleucine + 34 L-lysine + 15 L-proline + 9 L-histidine + 19 L-phenylalanine + 12 L-tyrosine  (cytoplasm)

14667. KLMA_60434 folding into c (KLMA_60434_folding_c)
   KLMA 60434 peptide → KLMA 60434 folding  (cytoplasm)

14668. KLMA_60434 Misfolding (KLMA_60434_misfold_c)
   KLMA 60434 folding → KLMA 60434 misfolding  (cytoplasm)

14669. KLMA_60434 Misfolding (KLMA_60434_degradation_misfolding_c)
   KLMA 60434 misfolding → KLMA 60434 subunit  (cytoplasm)

14670. r_KLMA_60434_subunit_degradation
   371 ATP + 371 H2O + KLMA 60434 subunit → 371 H+ + 371 ADP + 371 phosphate + 27 L-glycine + 22 L-serine + 28 L-glutamate + 5 L-glutamine + 2 L-aspartate + 33 L-alanine + 8 L-asparagine + 7 L-arginine + 17 L-threonine + 6 L-cysteine + 11 L-methionine + 24 L-leucine + 28 L-valine + 18 L-isoleucine + 23 L-lysine + 13 L-proline + 3 L-histidine + 5 L-phenylalanine + 7 L-tyrosine  (cytoplasm)

14671. KLMA_60439 folding into c (KLMA_60439_folding_c)
   KLMA 60439 peptide → KLMA 60439 folding  (cytoplasm)

14672. KLMA_60439 Misfolding (KLMA_60439_misfold_c)
   KLMA 60439 folding → KLMA 60439 misfolding  (cytoplasm)

14673. KLMA_60439 Misfolding (KLMA_60439_degradation_misfolding_c)
   KLMA 60439 misfolding → KLMA 60439 subunit  (cytoplasm)

14674. r_KLMA_60439_subunit_degradation
   1118 ATP + 1118 H2O + KLMA 60439 subunit → 1118 H+ + 1118 ADP + 1118 phosphate + 41 L-glycine + 93 L-serine + 52 L-glutamate + 35 L-glutamine + 51 L-aspartate + 53 L-alanine + 48 L-asparagine + 38 L-arginine + 50 L-threonine + 11 L-cysteine + 8 L-tryptophan + 12 L-methionine + 84 L-leucine + 41 L-valine + 53 L-isoleucine + 58 L-lysine + 36 L-proline + 26 L-histidine + 43 L-phenylalanine + 28 L-tyrosine  (cytoplasm)

14675. KLMA_60442 folding into c (KLMA_60442_folding_c)
   KLMA 60442 peptide → KLMA 60442 folding  (cytoplasm)

14676. KLMA_60442 Misfolding (KLMA_60442_misfold_c)
   KLMA 60442 folding → KLMA 60442 misfolding  (cytoplasm)

14677. KLMA_60442 Misfolding (KLMA_60442_degradation_misfolding_c)
   KLMA 60442 misfolding → KLMA 60442 subunit  (cytoplasm)

14678. r_KLMA_60442_subunit_degradation
   681 ATP + 681 H2O + KLMA 60442 subunit → 681 H+ + 681 ADP + 681 phosphate + 41 L-glycine + 29 L-serine + 39 L-glutamate + 20 L-glutamine + 34 L-aspartate + 37 L-alanine + 21 L-asparagine + 25 L-arginine + 24 L-threonine + 8 L-cysteine + 2 L-tryptophan + 10 L-methionine + 43 L-leucine + 39 L-valine + 48 L-isoleucine + 40 L-lysine + 30 L-proline + 10 L-histidine + 16 L-phenylalanine + 9 L-tyrosine  (cytoplasm)

14679. KLMA_60445 folding into c (KLMA_60445_folding_c)
   KLMA 60445 peptide → KLMA 60445 folding  (cytoplasm)

14680. KLMA_60445 Misfolding (KLMA_60445_misfold_c)
   KLMA 60445 folding → KLMA 60445 misfolding  (cytoplasm)

14681. KLMA_60445 Misfolding (KLMA_60445_degradation_misfolding_c)
   KLMA 60445 misfolding → KLMA 60445 subunit  (cytoplasm)

14682. r_KLMA_60445_subunit_degradation
   603 ATP + 603 H2O + KLMA 60445 subunit → 603 H+ + 603 ADP + 603 phosphate + 33 L-glycine + 35 L-serine + 25 L-glutamate + 11 L-glutamine + 32 L-aspartate + 38 L-alanine + 23 L-asparagine + 16 L-arginine + 29 L-threonine + 7 L-cysteine + 3 L-tryptophan + 7 L-methionine + 38 L-leucine + 36 L-valine + 24 L-isoleucine + 35 L-lysine + 21 L-proline + 8 L-histidine + 18 L-phenylalanine + 26 L-tyrosine  (cytoplasm)

14683. KLMA_60451 folding into c (KLMA_60451_folding_c)
   KLMA 60451 peptide → KLMA 60451 folding  (cytoplasm)

14684. KLMA_60451 Misfolding (KLMA_60451_misfold_c)
   KLMA 60451 folding → KLMA 60451 misfolding  (cytoplasm)

14685. KLMA_60451 Misfolding (KLMA_60451_degradation_misfolding_c)
   KLMA 60451 misfolding → KLMA 60451 subunit  (cytoplasm)

14686. r_KLMA_60451_subunit_degradation
   340 ATP + 340 H2O + KLMA 60451 subunit → 340 H+ + 340 ADP + 340 phosphate + 12 L-glycine + 19 L-serine + 22 L-glutamate + 9 L-glutamine + 14 L-aspartate + 17 L-alanine + 13 L-asparagine + 10 L-arginine + 18 L-threonine + 2 L-cysteine + 3 L-tryptophan + 8 L-methionine + 24 L-leucine + 18 L-valine + 16 L-isoleucine + 24 L-lysine + 14 L-proline + 6 L-histidine + 10 L-phenylalanine + 4 L-tyrosine  (cytoplasm)

14687. KLMA_60452 folding into c (KLMA_60452_folding_c)
   KLMA 60452 peptide → KLMA 60452 folding  (cytoplasm)

14688. KLMA_60452 Misfolding (KLMA_60452_misfold_c)
   KLMA 60452 folding → KLMA 60452 misfolding  (cytoplasm)

14689. KLMA_60452 Misfolding (KLMA_60452_degradation_misfolding_c)
   KLMA 60452 misfolding → KLMA 60452 subunit  (cytoplasm)

14690. r_KLMA_60452_subunit_degradation
   456 ATP + 456 H2O + KLMA 60452 subunit → 456 H+ + 456 ADP + 456 phosphate + 32 L-glycine + 30 L-serine + 23 L-glutamate + 10 L-glutamine + 19 L-aspartate + 25 L-alanine + 20 L-asparagine + 17 L-arginine + 17 L-threonine + 5 L-cysteine + 2 L-tryptophan + 9 L-methionine + 35 L-leucine + 23 L-valine + 23 L-isoleucine + 19 L-lysine + 10 L-proline + 7 L-histidine + 14 L-phenylalanine + 12 L-tyrosine  (cytoplasm)

14691. KLMA_60455 signal peptide recognition (KLMA_60455_co_translation_TC_sec_SRPC_complex)
   KLMA 60455 peptide → KLMA 60455 translocate 1  (cytoplasm)

14692. KLMA_60455 signal peptide recognition (KLMA_60455_co_translation_TC_sec_SRC_complex)
   KLMA 60455 translocate 1 → KLMA 60455 translocate 2  (cytoplasm)

14693. Biding of KLMA_60455-SRPC-SRC to the translocator SEC61C SRCPC and SRC dissociation (KLMA_60455_co_translation_TC_sec_SEC61C_complex)
   2 H2O + 2 GTP + KLMA 60455 translocate 2 → H+ + 2 phosphate + 2 GDP + KLMA 60455 translocate 3  (cytoplasm)

14694. Biding of KLMA_60455-SRPC-SRC to the translocator SEC61C alternative SRCPC and SRC dissociation (KLMA_60455_co_translation_TC_sec_SSH1C_complex)
   2 H2O + 2 GTP + KLMA 60455 translocate 2 → H+ + 2 phosphate + 2 GDP + KLMA 60455 translocate 3  (cytoplasm)

14695. KLMA_60457 signal peptide recognition (KLMA_60457_co_translation_TC_sec_SRPC_complex)
   KLMA 60457 peptide → KLMA 60457 translocate 1  (cytoplasm)

14696. KLMA_60457 signal peptide recognition (KLMA_60457_co_translation_TC_sec_SRC_complex)
   KLMA 60457 translocate 1 → KLMA 60457 translocate 2  (cytoplasm)

14697. Biding of KLMA_60457-SRPC-SRC to the translocator SEC61C SRCPC and SRC dissociation (KLMA_60457_co_translation_TC_sec_SEC61C_complex)
   2 H2O + 2 GTP + KLMA 60457 translocate 2 → H+ + 2 phosphate + 2 GDP + KLMA 60457 translocate 3  (cytoplasm)

14698. Biding of KLMA_60457-SRPC-SRC to the translocator SEC61C alternative SRCPC and SRC dissociation (KLMA_60457_co_translation_TC_sec_SSH1C_complex)
   2 H2O + 2 GTP + KLMA 60457 translocate 2 → H+ + 2 phosphate + 2 GDP + KLMA 60457 translocate 3  (cytoplasm)

14699. KLMA_60461 folding into c (KLMA_60461_folding_c)
   KLMA 60461 peptide → KLMA 60461 folding  (cytoplasm)

14700. KLMA_60461 Misfolding (KLMA_60461_misfold_c)
   KLMA 60461 folding → KLMA 60461 misfolding  (cytoplasm)

14701. KLMA_60461 Misfolding (KLMA_60461_degradation_misfolding_c)
   KLMA 60461 misfolding → KLMA 60461 subunit  (cytoplasm)

14702. r_KLMA_60461_subunit_degradation
   1219 ATP + 1219 H2O + KLMA 60461 subunit → 1219 H+ + 1219 ADP + 1219 phosphate + 71 L-glycine + 77 L-serine + 51 L-glutamate + 33 L-glutamine + 54 L-aspartate + 92 L-alanine + 37 L-asparagine + 45 L-arginine + 64 L-threonine + 12 L-cysteine + 10 L-tryptophan + 19 L-methionine + 72 L-leucine + 72 L-valine + 64 L-isoleucine + 54 L-lysine + 32 L-proline + 20 L-histidine + 29 L-phenylalanine + 31 L-tyrosine  (cytoplasm)

14703. KLMA_60464 folding into c (KLMA_60464_folding_c)
   KLMA 60464 peptide → KLMA 60464 folding  (cytoplasm)

14704. KLMA_60464 Misfolding (KLMA_60464_misfold_c)
   KLMA 60464 folding → KLMA 60464 misfolding  (cytoplasm)

14705. KLMA_60464 Misfolding (KLMA_60464_degradation_misfolding_c)
   KLMA 60464 misfolding → KLMA 60464 subunit  (cytoplasm)

14706. r_KLMA_60464_subunit_degradation
   595 ATP + 595 H2O + KLMA 60464 subunit → 595 H+ + 595 ADP + 595 phosphate + 19 L-glycine + 34 L-serine + 18 L-glutamate + 18 L-glutamine + 38 L-aspartate + 27 L-alanine + 20 L-asparagine + 21 L-arginine + 25 L-threonine + 8 L-cysteine + 4 L-tryptophan + 8 L-methionine + 47 L-leucine + 33 L-valine + 47 L-isoleucine + 31 L-lysine + 20 L-proline + 10 L-histidine + 16 L-phenylalanine + 15 L-tyrosine  (cytoplasm)

14707. KLMA_60465_Post_translation_PSTA_sec_RAC_complex
   KLMA 60465 peptide → KLMA 60465 translocate 1  (cytoplasm)

14708. KLMA_60465_Post_translation_PSTA_sec_Ssa1_Ydj1_Snl1_complex
   ATP + H2O + KLMA 60465 translocate 1 → H+ + ADP + phosphate + KLMA 60465 translocate 2  (cytoplasm)

14709. KLMA_60465_Post_translation_PSTA_sec_SEC61SEC63C_complex
   KLMA 60465 translocate 2 → KLMA 60465 translocate 3  (cytoplasm)

14710. KLMA_60469 folding into c (KLMA_60469_folding_c)
   KLMA 60469 peptide → KLMA 60469 folding  (cytoplasm)

14711. KLMA_60469 Misfolding (KLMA_60469_misfold_c)
   KLMA 60469 folding → KLMA 60469 misfolding  (cytoplasm)

14712. KLMA_60469 Misfolding (KLMA_60469_degradation_misfolding_c)
   KLMA 60469 misfolding → KLMA 60469 subunit  (cytoplasm)

14713. r_KLMA_60469_subunit_degradation
   2901 ATP + 2901 H2O + KLMA 60469 subunit → 2901 H+ + 2901 ADP + 2901 phosphate + 146 L-glycine + 158 L-serine + 175 L-glutamate + 90 L-glutamine + 121 L-aspartate + 167 L-alanine + 100 L-asparagine + 124 L-arginine + 110 L-threonine + 11 L-cysteine + 25 L-tryptophan + 44 L-methionine + 209 L-leucine + 152 L-valine + 155 L-isoleucine + 134 L-lysine + 107 L-proline + 47 L-histidine + 85 L-phenylalanine + 73 L-tyrosine  (cytoplasm)

14714. KLMA_60476 folding into c (KLMA_60476_folding_c)
   KLMA 60476 peptide → KLMA 60476 folding  (cytoplasm)

14715. KLMA_60476 Misfolding (KLMA_60476_misfold_c)
   KLMA 60476 folding → KLMA 60476 misfolding  (cytoplasm)

14716. KLMA_60476 Misfolding (KLMA_60476_degradation_misfolding_c)
   KLMA 60476 misfolding → KLMA 60476 subunit  (cytoplasm)

14717. r_KLMA_60476_subunit_degradation
   965 ATP + 965 H2O + KLMA 60476 subunit → 965 H+ + 965 ADP + 965 phosphate + 46 L-glycine + 35 L-serine + 71 L-glutamate + 31 L-glutamine + 44 L-aspartate + 47 L-alanine + 31 L-asparagine + 37 L-arginine + 30 L-threonine + 14 L-cysteine + 13 L-tryptophan + 20 L-methionine + 62 L-leucine + 42 L-valine + 35 L-isoleucine + 69 L-lysine + 33 L-proline + 17 L-histidine + 43 L-phenylalanine + 24 L-tyrosine  (cytoplasm)

14718. KLMA_60481 folding into c (KLMA_60481_folding_c)
   KLMA 60481 peptide → KLMA 60481 folding  (cytoplasm)

14719. KLMA_60481 Misfolding (KLMA_60481_misfold_c)
   KLMA 60481 folding → KLMA 60481 misfolding  (cytoplasm)

14720. KLMA_60481 Misfolding (KLMA_60481_degradation_misfolding_c)
   KLMA 60481 misfolding → KLMA 60481 subunit  (cytoplasm)

14721. r_KLMA_60481_subunit_degradation
   403 ATP + 403 H2O + KLMA 60481 subunit → 403 H+ + 403 ADP + 403 phosphate + 12 L-glycine + 17 L-serine + 27 L-glutamate + 17 L-glutamine + 19 L-aspartate + 20 L-alanine + 11 L-asparagine + 4 L-arginine + 23 L-threonine + 4 L-tryptophan + 2 L-methionine + 33 L-leucine + 19 L-valine + 20 L-isoleucine + 35 L-lysine + 15 L-proline + 4 L-histidine + 15 L-phenylalanine + 14 L-tyrosine  (cytoplasm)

14722. KLMA_60506_Post_translation_PSTA_sec_RAC_complex
   KLMA 60506 peptide → KLMA 60506 translocate 1  (cytoplasm)

14723. KLMA_60506_Post_translation_PSTA_sec_Ssa1_Ydj1_Snl1_complex
   ATP + H2O + KLMA 60506 translocate 1 → H+ + ADP + phosphate + KLMA 60506 translocate 2  (cytoplasm)

14724. KLMA_60506_Post_translation_PSTA_sec_SEC61SEC63C_complex
   KLMA 60506 translocate 2 → KLMA 60506 translocate 3  (cytoplasm)

14725. KLMA_60507_Post_translation_PSTA_sec_RAC_complex
   KLMA 60507 peptide → KLMA 60507 translocate 1  (cytoplasm)

14726. KLMA_60507_Post_translation_PSTA_sec_Ssa1_Ydj1_Snl1_complex
   ATP + H2O + KLMA 60507 translocate 1 → H+ + ADP + phosphate + KLMA 60507 translocate 2  (cytoplasm)

14727. KLMA_60507_Post_translation_PSTA_sec_SEC61SEC63C_complex
   KLMA 60507 translocate 2 → KLMA 60507 translocate 3  (cytoplasm)

14728. KLMA_60514 folding into c (KLMA_60514_folding_c)
   KLMA 60514 peptide → KLMA 60514 folding  (cytoplasm)

14729. KLMA_60514 Misfolding (KLMA_60514_misfold_c)
   KLMA 60514 folding → KLMA 60514 misfolding  (cytoplasm)

14730. KLMA_60514 Misfolding (KLMA_60514_degradation_misfolding_c)
   KLMA 60514 misfolding → KLMA 60514 subunit  (cytoplasm)

14731. r_KLMA_60514_subunit_degradation
   895 ATP + 895 H2O + KLMA 60514 subunit → 895 H+ + 895 ADP + 895 phosphate + 55 L-glycine + 47 L-serine + 35 L-glutamate + 14 L-glutamine + 43 L-aspartate + 49 L-alanine + 40 L-asparagine + 19 L-arginine + 37 L-threonine + 7 L-cysteine + 6 L-tryptophan + 11 L-methionine + 69 L-leucine + 53 L-valine + 38 L-isoleucine + 50 L-lysine + 39 L-proline + 17 L-histidine + 28 L-phenylalanine + 33 L-tyrosine  (cytoplasm)

14732. KLMA_60515 signal peptide recognition (KLMA_60515_co_translation_TC_sec_SRPC_complex)
   KLMA 60515 peptide → KLMA 60515 translocate 1  (cytoplasm)

14733. KLMA_60515 signal peptide recognition (KLMA_60515_co_translation_TC_sec_SRC_complex)
   KLMA 60515 translocate 1 → KLMA 60515 translocate 2  (cytoplasm)

14734. Biding of KLMA_60515-SRPC-SRC to the translocator SEC61C SRCPC and SRC dissociation (KLMA_60515_co_translation_TC_sec_SEC61C_complex)
   2 H2O + 2 GTP + KLMA 60515 translocate 2 → H+ + 2 phosphate + 2 GDP + KLMA 60515 translocate 3  (cytoplasm)

14735. Biding of KLMA_60515-SRPC-SRC to the translocator SEC61C alternative SRCPC and SRC dissociation (KLMA_60515_co_translation_TC_sec_SSH1C_complex)
   2 H2O + 2 GTP + KLMA 60515 translocate 2 → H+ + 2 phosphate + 2 GDP + KLMA 60515 translocate 3  (cytoplasm)

14736. KLMA_60520 signal peptide recognition (KLMA_60520_co_translation_TC_sec_SRPC_complex)
   KLMA 60520 peptide → KLMA 60520 translocate 1  (cytoplasm)

14737. KLMA_60520 signal peptide recognition (KLMA_60520_co_translation_TC_sec_SRC_complex)
   KLMA 60520 translocate 1 → KLMA 60520 translocate 2  (cytoplasm)

14738. Biding of KLMA_60520-SRPC-SRC to the translocator SEC61C SRCPC and SRC dissociation (KLMA_60520_co_translation_TC_sec_SEC61C_complex)
   2 H2O + 2 GTP + KLMA 60520 translocate 2 → H+ + 2 phosphate + 2 GDP + KLMA 60520 translocate 3  (cytoplasm)

14739. Biding of KLMA_60520-SRPC-SRC to the translocator SEC61C alternative SRCPC and SRC dissociation (KLMA_60520_co_translation_TC_sec_SSH1C_complex)
   2 H2O + 2 GTP + KLMA 60520 translocate 2 → H+ + 2 phosphate + 2 GDP + KLMA 60520 translocate 3  (cytoplasm)

14740. KLMA_60531_Post_translation_PSTA_sec_RAC_complex
   KLMA 60531 peptide → KLMA 60531 translocate 1  (cytoplasm)

14741. KLMA_60531_Post_translation_PSTA_sec_Ssa1_Ydj1_Snl1_complex
   ATP + H2O + KLMA 60531 translocate 1 → H+ + ADP + phosphate + KLMA 60531 translocate 2  (cytoplasm)

14742. KLMA_60531_Post_translation_PSTA_sec_SEC61SEC63C_complex
   KLMA 60531 translocate 2 → KLMA 60531 translocate 3  (cytoplasm)

14743. KLMA_60542_Post_translation_PSTA_sec_RAC_complex
   KLMA 60542 peptide → KLMA 60542 translocate 1  (cytoplasm)

14744. KLMA_60542_Post_translation_PSTA_sec_Ssa1_Ydj1_Snl1_complex
   ATP + H2O + KLMA 60542 translocate 1 → H+ + ADP + phosphate + KLMA 60542 translocate 2  (cytoplasm)

14745. KLMA_60542_Post_translation_PSTA_sec_SEC61SEC63C_complex
   KLMA 60542 translocate 2 → KLMA 60542 translocate 3  (cytoplasm)

14746. KLMA_60553 signal peptide recognition (KLMA_60553_co_translation_TC_sec_SRPC_complex)
   KLMA 60553 peptide → KLMA 60553 translocate 1  (cytoplasm)

14747. KLMA_60553 signal peptide recognition (KLMA_60553_co_translation_TC_sec_SRC_complex)
   KLMA 60553 translocate 1 → KLMA 60553 translocate 2  (cytoplasm)

14748. Biding of KLMA_60553-SRPC-SRC to the translocator SEC61C SRCPC and SRC dissociation (KLMA_60553_co_translation_TC_sec_SEC61C_complex)
   2 H2O + 2 GTP + KLMA 60553 translocate 2 → H+ + 2 phosphate + 2 GDP + KLMA 60553 translocate 3  (cytoplasm)

14749. Biding of KLMA_60553-SRPC-SRC to the translocator SEC61C alternative SRCPC and SRC dissociation (KLMA_60553_co_translation_TC_sec_SSH1C_complex)
   2 H2O + 2 GTP + KLMA 60553 translocate 2 → H+ + 2 phosphate + 2 GDP + KLMA 60553 translocate 3  (cytoplasm)

14750. KLMA_60556 signal peptide recognition (KLMA_60556_co_translation_TC_sec_SRPC_complex)
   KLMA 60556 peptide → KLMA 60556 translocate 1  (cytoplasm)

14751. KLMA_60556 signal peptide recognition (KLMA_60556_co_translation_TC_sec_SRC_complex)
   KLMA 60556 translocate 1 → KLMA 60556 translocate 2  (cytoplasm)

14752. Biding of KLMA_60556-SRPC-SRC to the translocator SEC61C SRCPC and SRC dissociation (KLMA_60556_co_translation_TC_sec_SEC61C_complex)
   2 H2O + 2 GTP + KLMA 60556 translocate 2 → H+ + 2 phosphate + 2 GDP + KLMA 60556 translocate 3  (cytoplasm)

14753. Biding of KLMA_60556-SRPC-SRC to the translocator SEC61C alternative SRCPC and SRC dissociation (KLMA_60556_co_translation_TC_sec_SSH1C_complex)
   2 H2O + 2 GTP + KLMA 60556 translocate 2 → H+ + 2 phosphate + 2 GDP + KLMA 60556 translocate 3  (cytoplasm)

14754. KLMA_60558 signal peptide recognition (KLMA_60558_co_translation_TC_sec_SRPC_complex)
   KLMA 60558 peptide → KLMA 60558 translocate 1  (cytoplasm)

14755. KLMA_60558 signal peptide recognition (KLMA_60558_co_translation_TC_sec_SRC_complex)
   KLMA 60558 translocate 1 → KLMA 60558 translocate 2  (cytoplasm)

14756. Biding of KLMA_60558-SRPC-SRC to the translocator SEC61C SRCPC and SRC dissociation (KLMA_60558_co_translation_TC_sec_SEC61C_complex)
   2 H2O + 2 GTP + KLMA 60558 translocate 2 → H+ + 2 phosphate + 2 GDP + KLMA 60558 translocate 3  (cytoplasm)

14757. Biding of KLMA_60558-SRPC-SRC to the translocator SEC61C alternative SRCPC and SRC dissociation (KLMA_60558_co_translation_TC_sec_SSH1C_complex)
   2 H2O + 2 GTP + KLMA 60558 translocate 2 → H+ + 2 phosphate + 2 GDP + KLMA 60558 translocate 3  (cytoplasm)

14758. KLMA_70001 signal peptide recognition (KLMA_70001_co_translation_TC_sec_SRPC_complex)
   KLMA 70001 peptide → KLMA 70001 translocate 1  (cytoplasm)

14759. KLMA_70001 signal peptide recognition (KLMA_70001_co_translation_TC_sec_SRC_complex)
   KLMA 70001 translocate 1 → KLMA 70001 translocate 2  (cytoplasm)

14760. Biding of KLMA_70001-SRPC-SRC to the translocator SEC61C SRCPC and SRC dissociation (KLMA_70001_co_translation_TC_sec_SEC61C_complex)
   2 H2O + 2 GTP + KLMA 70001 translocate 2 → H+ + 2 phosphate + 2 GDP + KLMA 70001 translocate 3  (cytoplasm)

14761. Biding of KLMA_70001-SRPC-SRC to the translocator SEC61C alternative SRCPC and SRC dissociation (KLMA_70001_co_translation_TC_sec_SSH1C_complex)
   2 H2O + 2 GTP + KLMA 70001 translocate 2 → H+ + 2 phosphate + 2 GDP + KLMA 70001 translocate 3  (cytoplasm)

14762. KLMA_70003 signal peptide recognition (KLMA_70003_co_translation_TC_sec_SRPC_complex)
   KLMA 70003 peptide → KLMA 70003 translocate 1  (cytoplasm)

14763. KLMA_70003 signal peptide recognition (KLMA_70003_co_translation_TC_sec_SRC_complex)
   KLMA 70003 translocate 1 → KLMA 70003 translocate 2  (cytoplasm)

14764. Biding of KLMA_70003-SRPC-SRC to the translocator SEC61C SRCPC and SRC dissociation (KLMA_70003_co_translation_TC_sec_SEC61C_complex)
   2 H2O + 2 GTP + KLMA 70003 translocate 2 → H+ + 2 phosphate + 2 GDP + KLMA 70003 translocate 3  (cytoplasm)

14765. Biding of KLMA_70003-SRPC-SRC to the translocator SEC61C alternative SRCPC and SRC dissociation (KLMA_70003_co_translation_TC_sec_SSH1C_complex)
   2 H2O + 2 GTP + KLMA 70003 translocate 2 → H+ + 2 phosphate + 2 GDP + KLMA 70003 translocate 3  (cytoplasm)

14766. KLMA_70007_Post_translation_PSTA_sec_RAC_complex
   KLMA 70007 peptide → KLMA 70007 translocate 1  (cytoplasm)

14767. KLMA_70007_Post_translation_PSTA_sec_Ssa1_Ydj1_Snl1_complex
   ATP + H2O + KLMA 70007 translocate 1 → H+ + ADP + phosphate + KLMA 70007 translocate 2  (cytoplasm)

14768. KLMA_70007_Post_translation_PSTA_sec_SEC61SEC63C_complex
   KLMA 70007 translocate 2 → KLMA 70007 translocate 3  (cytoplasm)

14769. KLMA_70014 folding into c (KLMA_70014_folding_c)
   KLMA 70014 peptide → KLMA 70014 folding  (cytoplasm)

14770. KLMA_70014 Misfolding (KLMA_70014_misfold_c)
   KLMA 70014 folding → KLMA 70014 misfolding  (cytoplasm)

14771. KLMA_70014 Misfolding (KLMA_70014_degradation_misfolding_c)
   KLMA 70014 misfolding → KLMA 70014 subunit  (cytoplasm)

14772. r_KLMA_70014_subunit_degradation
   1045 ATP + 1045 H2O + KLMA 70014 subunit → 1045 H+ + 1045 ADP + 1045 phosphate + 28 L-glycine + 74 L-serine + 50 L-glutamate + 33 L-glutamine + 59 L-aspartate + 37 L-alanine + 47 L-asparagine + 41 L-arginine + 35 L-threonine + 7 L-cysteine + 9 L-tryptophan + 14 L-methionine + 73 L-leucine + 42 L-valine + 45 L-isoleucine + 56 L-lysine + 46 L-proline + 33 L-histidine + 32 L-phenylalanine + 44 L-tyrosine  (cytoplasm)

14773. KLMA_70017 folding into c (KLMA_70017_folding_c)
   KLMA 70017 peptide → KLMA 70017 folding  (cytoplasm)

14774. KLMA_70017 Misfolding (KLMA_70017_misfold_c)
   KLMA 70017 folding → KLMA 70017 misfolding  (cytoplasm)

14775. KLMA_70017 Misfolding (KLMA_70017_degradation_misfolding_c)
   KLMA 70017 misfolding → KLMA 70017 subunit  (cytoplasm)

14776. r_KLMA_70017_subunit_degradation
   1420 ATP + 1420 H2O + KLMA 70017 subunit → 1420 H+ + 1420 ADP + 1420 phosphate + 55 L-glycine + 62 L-serine + 98 L-glutamate + 35 L-glutamine + 69 L-aspartate + 83 L-alanine + 43 L-asparagine + 41 L-arginine + 55 L-threonine + 13 L-cysteine + 13 L-tryptophan + 27 L-methionine + 83 L-leucine + 63 L-valine + 71 L-isoleucine + 104 L-lysine + 50 L-proline + 17 L-histidine + 53 L-phenylalanine + 59 L-tyrosine  (cytoplasm)

14777. KLMA_70034 folding into c (KLMA_70034_folding_c)
   KLMA 70034 peptide → KLMA 70034 folding  (cytoplasm)

14778. KLMA_70034 Misfolding (KLMA_70034_misfold_c)
   KLMA 70034 folding → KLMA 70034 misfolding  (cytoplasm)

14779. KLMA_70034 Misfolding (KLMA_70034_degradation_misfolding_c)
   KLMA 70034 misfolding → KLMA 70034 subunit  (cytoplasm)

14780. r_KLMA_70034_subunit_degradation
   330 ATP + 330 H2O + KLMA 70034 subunit → 330 H+ + 330 ADP + 330 phosphate + 19 L-glycine + 14 L-serine + 21 L-glutamate + 10 L-glutamine + 19 L-aspartate + 13 L-alanine + 9 L-asparagine + 12 L-arginine + 15 L-threonine + L-cysteine + 2 L-tryptophan + 3 L-methionine + 25 L-leucine + 15 L-valine + 15 L-isoleucine + 21 L-lysine + 9 L-proline + 4 L-histidine + 19 L-phenylalanine + 9 L-tyrosine  (cytoplasm)

14781. KLMA_70044 folding into c (KLMA_70044_folding_c)
   KLMA 70044 peptide → KLMA 70044 folding  (cytoplasm)

14782. KLMA_70044 Misfolding (KLMA_70044_misfold_c)
   KLMA 70044 folding → KLMA 70044 misfolding  (cytoplasm)

14783. KLMA_70044 Misfolding (KLMA_70044_degradation_misfolding_c)
   KLMA 70044 misfolding → KLMA 70044 subunit  (cytoplasm)

14784. r_KLMA_70044_subunit_degradation
   460 ATP + 460 H2O + KLMA 70044 subunit → 460 H+ + 460 ADP + 460 phosphate + 35 L-glycine + 16 L-serine + 25 L-glutamate + 5 L-glutamine + 22 L-aspartate + 24 L-alanine + 12 L-asparagine + 10 L-arginine + 17 L-threonine + 5 L-cysteine + 5 L-methionine + 20 L-leucine + 47 L-valine + 24 L-isoleucine + 30 L-lysine + 17 L-proline + 12 L-histidine + 16 L-phenylalanine + 13 L-tyrosine  (cytoplasm)

14785. KLMA_70045 signal peptide recognition (KLMA_70045_co_translation_TC_sec_SRPC_complex)
   KLMA 70045 peptide → KLMA 70045 translocate 1  (cytoplasm)

14786. KLMA_70045 signal peptide recognition (KLMA_70045_co_translation_TC_sec_SRC_complex)
   KLMA 70045 translocate 1 → KLMA 70045 translocate 2  (cytoplasm)

14787. Biding of KLMA_70045-SRPC-SRC to the translocator SEC61C SRCPC and SRC dissociation (KLMA_70045_co_translation_TC_sec_SEC61C_complex)
   2 H2O + 2 GTP + KLMA 70045 translocate 2 → H+ + 2 phosphate + 2 GDP + KLMA 70045 translocate 3  (cytoplasm)

14788. Biding of KLMA_70045-SRPC-SRC to the translocator SEC61C alternative SRCPC and SRC dissociation (KLMA_70045_co_translation_TC_sec_SSH1C_complex)
   2 H2O + 2 GTP + KLMA 70045 translocate 2 → H+ + 2 phosphate + 2 GDP + KLMA 70045 translocate 3  (cytoplasm)

14789. KLMA_70050 signal peptide recognition (KLMA_70050_co_translation_TC_sec_SRPC_complex)
   KLMA 70050 peptide → KLMA 70050 translocate 1  (cytoplasm)

14790. KLMA_70050 signal peptide recognition (KLMA_70050_co_translation_TC_sec_SRC_complex)
   KLMA 70050 translocate 1 → KLMA 70050 translocate 2  (cytoplasm)

14791. Biding of KLMA_70050-SRPC-SRC to the translocator SEC61C SRCPC and SRC dissociation (KLMA_70050_co_translation_TC_sec_SEC61C_complex)
   2 H2O + 2 GTP + KLMA 70050 translocate 2 → H+ + 2 phosphate + 2 GDP + KLMA 70050 translocate 3  (cytoplasm)

14792. Biding of KLMA_70050-SRPC-SRC to the translocator SEC61C alternative SRCPC and SRC dissociation (KLMA_70050_co_translation_TC_sec_SSH1C_complex)
   2 H2O + 2 GTP + KLMA 70050 translocate 2 → H+ + 2 phosphate + 2 GDP + KLMA 70050 translocate 3  (cytoplasm)

14793. KLMA_70082 folding into c (KLMA_70082_folding_c)
   KLMA 70082 peptide → KLMA 70082 folding  (cytoplasm)

14794. KLMA_70082 Misfolding (KLMA_70082_misfold_c)
   KLMA 70082 folding → KLMA 70082 misfolding  (cytoplasm)

14795. KLMA_70082 Misfolding (KLMA_70082_degradation_misfolding_c)
   KLMA 70082 misfolding → KLMA 70082 subunit  (cytoplasm)

14796. r_KLMA_70082_subunit_degradation
   469 ATP + 469 H2O + KLMA 70082 subunit → 469 H+ + 469 ADP + 469 phosphate + 30 L-glycine + 21 L-serine + 26 L-glutamate + 2 L-glutamine + 20 L-aspartate + 20 L-alanine + 18 L-asparagine + 10 L-arginine + 19 L-threonine + L-cysteine + 3 L-tryptophan + 6 L-methionine + 35 L-leucine + 43 L-valine + 29 L-isoleucine + 29 L-lysine + 22 L-proline + 6 L-histidine + 11 L-phenylalanine + 11 L-tyrosine  (cytoplasm)

14797. KLMA_70083_Post_translation_PSTA_sec_RAC_complex
   KLMA 70083 peptide → KLMA 70083 translocate 1  (cytoplasm)

14798. KLMA_70083_Post_translation_PSTA_sec_Ssa1_Ydj1_Snl1_complex
   ATP + H2O + KLMA 70083 translocate 1 → H+ + ADP + phosphate + KLMA 70083 translocate 2  (cytoplasm)

14799. KLMA_70083_Post_translation_PSTA_sec_SEC61SEC63C_complex
   KLMA 70083 translocate 2 → KLMA 70083 translocate 3  (cytoplasm)

14800. KLMA_70086 signal peptide recognition (KLMA_70086_co_translation_TC_sec_SRPC_complex)
   KLMA 70086 peptide → KLMA 70086 translocate 1  (cytoplasm)

14801. KLMA_70086 signal peptide recognition (KLMA_70086_co_translation_TC_sec_SRC_complex)
   KLMA 70086 translocate 1 → KLMA 70086 translocate 2  (cytoplasm)

14802. Biding of KLMA_70086-SRPC-SRC to the translocator SEC61C SRCPC and SRC dissociation (KLMA_70086_co_translation_TC_sec_SEC61C_complex)
   2 H2O + 2 GTP + KLMA 70086 translocate 2 → H+ + 2 phosphate + 2 GDP + KLMA 70086 translocate 3  (cytoplasm)

14803. Biding of KLMA_70086-SRPC-SRC to the translocator SEC61C alternative SRCPC and SRC dissociation (KLMA_70086_co_translation_TC_sec_SSH1C_complex)
   2 H2O + 2 GTP + KLMA 70086 translocate 2 → H+ + 2 phosphate + 2 GDP + KLMA 70086 translocate 3  (cytoplasm)

14804. KLMA_70102 folding into c (KLMA_70102_folding_c)
   KLMA 70102 peptide → KLMA 70102 folding  (cytoplasm)

14805. KLMA_70102 Misfolding (KLMA_70102_misfold_c)
   KLMA 70102 folding → KLMA 70102 misfolding  (cytoplasm)

14806. KLMA_70102 Misfolding (KLMA_70102_degradation_misfolding_c)
   KLMA 70102 misfolding → KLMA 70102 subunit  (cytoplasm)

14807. r_KLMA_70102_subunit_degradation
   828 ATP + 828 H2O + KLMA 70102 subunit → 828 H+ + 828 ADP + 828 phosphate + 25 L-glycine + 59 L-serine + 33 L-glutamate + 20 L-glutamine + 42 L-aspartate + 25 L-alanine + 48 L-asparagine + 34 L-arginine + 42 L-threonine + 10 L-cysteine + 15 L-tryptophan + 15 L-methionine + 57 L-leucine + 35 L-valine + 35 L-isoleucine + 42 L-lysine + 21 L-proline + 18 L-histidine + 32 L-phenylalanine + 30 L-tyrosine  (cytoplasm)

14808. KLMA_70104 signal peptide recognition (KLMA_70104_co_translation_TC_sec_SRPC_complex)
   KLMA 70104 peptide → KLMA 70104 translocate 1  (cytoplasm)

14809. KLMA_70104 signal peptide recognition (KLMA_70104_co_translation_TC_sec_SRC_complex)
   KLMA 70104 translocate 1 → KLMA 70104 translocate 2  (cytoplasm)

14810. Biding of KLMA_70104-SRPC-SRC to the translocator SEC61C SRCPC and SRC dissociation (KLMA_70104_co_translation_TC_sec_SEC61C_complex)
   2 H2O + 2 GTP + KLMA 70104 translocate 2 → H+ + 2 phosphate + 2 GDP + KLMA 70104 translocate 3  (cytoplasm)

14811. Biding of KLMA_70104-SRPC-SRC to the translocator SEC61C alternative SRCPC and SRC dissociation (KLMA_70104_co_translation_TC_sec_SSH1C_complex)
   2 H2O + 2 GTP + KLMA 70104 translocate 2 → H+ + 2 phosphate + 2 GDP + KLMA 70104 translocate 3  (cytoplasm)

14812. KLMA_70123 folding into c (KLMA_70123_folding_c)
   KLMA 70123 peptide → KLMA 70123 folding  (cytoplasm)

14813. KLMA_70123 Misfolding (KLMA_70123_misfold_c)
   KLMA 70123 folding → KLMA 70123 misfolding  (cytoplasm)

14814. KLMA_70123 Misfolding (KLMA_70123_degradation_misfolding_c)
   KLMA 70123 misfolding → KLMA 70123 subunit  (cytoplasm)

14815. r_KLMA_70123_subunit_degradation
   479 ATP + 479 H2O + KLMA 70123 subunit → 479 H+ + 479 ADP + 479 phosphate + 35 L-glycine + 21 L-serine + 30 L-glutamate + 10 L-glutamine + 20 L-aspartate + 29 L-alanine + 18 L-asparagine + 20 L-arginine + 16 L-threonine + 6 L-cysteine + 8 L-tryptophan + 10 L-methionine + 21 L-leucine + 23 L-valine + 20 L-isoleucine + 22 L-lysine + 18 L-proline + 11 L-histidine + 14 L-phenylalanine + 18 L-tyrosine  (cytoplasm)

14816. KLMA_70127 folding into c (KLMA_70127_folding_c)
   KLMA 70127 peptide → KLMA 70127 folding  (cytoplasm)

14817. KLMA_70127 Misfolding (KLMA_70127_misfold_c)
   KLMA 70127 folding → KLMA 70127 misfolding  (cytoplasm)

14818. KLMA_70127 Misfolding (KLMA_70127_degradation_misfolding_c)
   KLMA 70127 misfolding → KLMA 70127 subunit  (cytoplasm)

14819. r_KLMA_70127_subunit_degradation
   674 ATP + 674 H2O + KLMA 70127 subunit → 674 H+ + 674 ADP + 674 phosphate + 41 L-glycine + 32 L-serine + 44 L-glutamate + 17 L-glutamine + 33 L-aspartate + 42 L-alanine + 19 L-asparagine + 22 L-arginine + 24 L-threonine + 4 L-cysteine + 4 L-tryptophan + 11 L-methionine + 44 L-leucine + 37 L-valine + 33 L-isoleucine + 51 L-lysine + 19 L-proline + 5 L-histidine + 18 L-phenylalanine + 20 L-tyrosine  (cytoplasm)

14820. KLMA_70145_Post_translation_PSTA_sec_RAC_complex
   KLMA 70145 peptide → KLMA 70145 translocate 1  (cytoplasm)

14821. KLMA_70145_Post_translation_PSTA_sec_Ssa1_Ydj1_Snl1_complex
   ATP + H2O + KLMA 70145 translocate 1 → H+ + ADP + phosphate + KLMA 70145 translocate 2  (cytoplasm)

14822. KLMA_70145_Post_translation_PSTA_sec_SEC61SEC63C_complex
   KLMA 70145 translocate 2 → KLMA 70145 translocate 3  (cytoplasm)

14823. KLMA_70152 signal peptide recognition (KLMA_70152_co_translation_TC_sec_SRPC_complex)
   KLMA 70152 peptide → KLMA 70152 translocate 1  (cytoplasm)

14824. KLMA_70152 signal peptide recognition (KLMA_70152_co_translation_TC_sec_SRC_complex)
   KLMA 70152 translocate 1 → KLMA 70152 translocate 2  (cytoplasm)

14825. Biding of KLMA_70152-SRPC-SRC to the translocator SEC61C SRCPC and SRC dissociation (KLMA_70152_co_translation_TC_sec_SEC61C_complex)
   2 H2O + 2 GTP + KLMA 70152 translocate 2 → H+ + 2 phosphate + 2 GDP + KLMA 70152 translocate 3  (cytoplasm)

14826. Biding of KLMA_70152-SRPC-SRC to the translocator SEC61C alternative SRCPC and SRC dissociation (KLMA_70152_co_translation_TC_sec_SSH1C_complex)
   2 H2O + 2 GTP + KLMA 70152 translocate 2 → H+ + 2 phosphate + 2 GDP + KLMA 70152 translocate 3  (cytoplasm)

14827. KLMA_70159 folding into c (KLMA_70159_folding_c)
   KLMA 70159 peptide → KLMA 70159 folding  (cytoplasm)

14828. KLMA_70159 Misfolding (KLMA_70159_misfold_c)
   KLMA 70159 folding → KLMA 70159 misfolding  (cytoplasm)

14829. KLMA_70159 Misfolding (KLMA_70159_degradation_misfolding_c)
   KLMA 70159 misfolding → KLMA 70159 subunit  (cytoplasm)

14830. r_KLMA_70159_subunit_degradation
   600 ATP + 600 H2O + KLMA 70159 subunit → 600 H+ + 600 ADP + 600 phosphate + 19 L-glycine + 57 L-serine + 27 L-glutamate + 18 L-glutamine + 27 L-aspartate + 25 L-alanine + 35 L-asparagine + 25 L-arginine + 38 L-threonine + 7 L-cysteine + L-tryptophan + 8 L-methionine + 34 L-leucine + 17 L-valine + 22 L-isoleucine + 24 L-lysine + 12 L-proline + 17 L-histidine + 27 L-phenylalanine + 23 L-tyrosine  (cytoplasm)

14831. KLMA_70162 folding into c (KLMA_70162_folding_c)
   KLMA 70162 peptide → KLMA 70162 folding  (cytoplasm)

14832. KLMA_70162 Misfolding (KLMA_70162_misfold_c)
   KLMA 70162 folding → KLMA 70162 misfolding  (cytoplasm)

14833. KLMA_70162 Misfolding (KLMA_70162_degradation_misfolding_c)
   KLMA 70162 misfolding → KLMA 70162 subunit  (cytoplasm)

14834. r_KLMA_70162_subunit_degradation
   404 ATP + 404 H2O + KLMA 70162 subunit → 404 H+ + 404 ADP + 404 phosphate + 15 L-glycine + 21 L-serine + 20 L-glutamate + 13 L-glutamine + 23 L-aspartate + 14 L-alanine + 14 L-asparagine + 14 L-arginine + 18 L-threonine + 8 L-cysteine + 5 L-tryptophan + 5 L-methionine + 27 L-leucine + 23 L-valine + 19 L-isoleucine + 23 L-lysine + 14 L-proline + 6 L-histidine + 15 L-phenylalanine + 15 L-tyrosine  (cytoplasm)

14835. KLMA_70170 folding into c (KLMA_70170_folding_c)
   KLMA 70170 peptide → KLMA 70170 folding  (cytoplasm)

14836. KLMA_70170 Misfolding (KLMA_70170_misfold_c)
   KLMA 70170 folding → KLMA 70170 misfolding  (cytoplasm)

14837. KLMA_70170 Misfolding (KLMA_70170_degradation_misfolding_c)
   KLMA 70170 misfolding → KLMA 70170 subunit  (cytoplasm)

14838. r_KLMA_70170_subunit_degradation
   1142 ATP + 1142 H2O + KLMA 70170 subunit → 1142 H+ + 1142 ADP + 1142 phosphate + 46 L-glycine + 59 L-serine + 59 L-glutamate + 31 L-glutamine + 52 L-aspartate + 68 L-alanine + 47 L-asparagine + 44 L-arginine + 55 L-threonine + 13 L-cysteine + 11 L-tryptophan + 27 L-methionine + 65 L-leucine + 48 L-valine + 67 L-isoleucine + 53 L-lysine + 44 L-proline + 21 L-histidine + 33 L-phenylalanine + 37 L-tyrosine  (cytoplasm)

14839. KLMA_70179 folding into c (KLMA_70179_folding_c)
   KLMA 70179 peptide → KLMA 70179 folding  (cytoplasm)

14840. KLMA_70179 Misfolding (KLMA_70179_misfold_c)
   KLMA 70179 folding → KLMA 70179 misfolding  (cytoplasm)

14841. KLMA_70179 Misfolding (KLMA_70179_degradation_misfolding_c)
   KLMA 70179 misfolding → KLMA 70179 subunit  (cytoplasm)

14842. r_KLMA_70179_subunit_degradation
   720 ATP + 720 H2O + KLMA 70179 subunit → 720 H+ + 720 ADP + 720 phosphate + 41 L-glycine + 38 L-serine + 39 L-glutamate + 28 L-glutamine + 31 L-aspartate + 56 L-alanine + 16 L-asparagine + 20 L-arginine + 32 L-threonine + 7 L-cysteine + 12 L-tryptophan + 16 L-methionine + 45 L-leucine + 30 L-valine + 30 L-isoleucine + 41 L-lysine + 20 L-proline + 12 L-histidine + 20 L-phenylalanine + 21 L-tyrosine  (cytoplasm)

14843. KLMA_70183 folding into c (KLMA_70183_folding_c)
   KLMA 70183 peptide → KLMA 70183 folding  (cytoplasm)

14844. KLMA_70183 Misfolding (KLMA_70183_misfold_c)
   KLMA 70183 folding → KLMA 70183 misfolding  (cytoplasm)

14845. KLMA_70183 Misfolding (KLMA_70183_degradation_misfolding_c)
   KLMA 70183 misfolding → KLMA 70183 subunit  (cytoplasm)

14846. r_KLMA_70183_subunit_degradation
   322 ATP + 322 H2O + KLMA 70183 subunit → 322 H+ + 322 ADP + 322 phosphate + 18 L-glycine + 8 L-serine + 18 L-glutamate + 2 L-glutamine + 19 L-aspartate + 29 L-alanine + 9 L-asparagine + 6 L-arginine + 10 L-threonine + 3 L-cysteine + 5 L-tryptophan + 3 L-methionine + 16 L-leucine + 15 L-valine + 21 L-isoleucine + 23 L-lysine + 14 L-proline + 7 L-histidine + 14 L-phenylalanine + 9 L-tyrosine  (cytoplasm)

14847. KLMA_70185 signal peptide recognition (KLMA_70185_co_translation_TC_sec_SRPC_complex)
   KLMA 70185 peptide → KLMA 70185 translocate 1  (cytoplasm)

14848. KLMA_70185 signal peptide recognition (KLMA_70185_co_translation_TC_sec_SRC_complex)
   KLMA 70185 translocate 1 → KLMA 70185 translocate 2  (cytoplasm)

14849. Biding of KLMA_70185-SRPC-SRC to the translocator SEC61C SRCPC and SRC dissociation (KLMA_70185_co_translation_TC_sec_SEC61C_complex)
   2 H2O + 2 GTP + KLMA 70185 translocate 2 → H+ + 2 phosphate + 2 GDP + KLMA 70185 translocate 3  (cytoplasm)

14850. Biding of KLMA_70185-SRPC-SRC to the translocator SEC61C alternative SRCPC and SRC dissociation (KLMA_70185_co_translation_TC_sec_SSH1C_complex)
   2 H2O + 2 GTP + KLMA 70185 translocate 2 → H+ + 2 phosphate + 2 GDP + KLMA 70185 translocate 3  (cytoplasm)